Cofactor and Prosthetic Group Biosynthesis in Corynebacterium glyciniphilum AJ 3170
Subsystem of KBase model GCF_000626675.1, a genome-scale metabolic model of Corynebacterium glyciniphilum AJ 3170. It holds 4 reactions and 6 genes.
The model file names no subsystems; reactions are grouped by the subsystem or pathway that their identifiers have in BiGG, VMH, KEGG or MetaCyc, so a group may be only a fragment of its pathway.

reaction | equation | compartment | EC | gene rule | PMID
rxn08180_c0: Biotin synthase | S-Adenosyl-L-methionine + S + Dethiobiotin -> L-Methionine + H+ + BIOT + 5'-Deoxyadenosine | cytosol | 2.8.1.6 | CGLY_RS10160 | -
rxn05293_c0: 2C-methyl-D-erythritol 2,4 cyclodiphosphate dehydratase | NADH + H+ + 2-C-methyl-D-erythritol2-4-cyclodiphosphate -> H2O + NAD + 1-Hydroxy-2-methyl-2-butenyl 4-diphosphate | cytosol | - | CGLY_RS07490 | -
rxn09310_c0: thiazole phosphate synthesis | ATP + L-Tyrosine + L-Cysteine + 1-deoxy-D-xylulose5-phosphate -> H2O + CO2 + PPi + AMP + L-Alanine + 2 H+ + 4-Methyl-5--2-phosphoethyl-thiazole + 4-Hydroxy-benzylalcohol | cytosol | - | CGLY_RS10060 and CGLY_RS06805 and CGLY_RS15790 and CGLY_RS10065 | -
rxn10094_c0: S-adenosylmethione:2-demethylmenaquinone methyltransferase | S-Adenosyl-L-methionine + 2-Demethylmenaquinone 8 -> S-Adenosyl-homocysteine + H+ + Menaquinone 8 | cytosol | - | - | -